Reactions with no subsystem in an organism or community that the file does not name (part 1 of 11)
Subsystem of ecModel_batch of yeastGEM (broke-why/cell_factory_design_tutorials), a genome-scale metabolic model of an organism or community that the file does not name. It holds 2912 reactions and 975 genes.

1. 4-hydroxybenzoate formation
   4-hydroxybenzoyl-CoA + H2O => 4-hydroxybenzoate + coenzyme A + H+  (mitochondrion)

2. palmitate [cytoplasm] SLIME rxn
   palmitate => 0.255421 fatty acid backbone + 0.256429 C16:0 chain  (cytoplasm)

3. lipid backbone pseudoreaction
   0.00631964 1-phosphatidyl-1D-myo-inositol backbone + 0.0243107 ergosterol + 0.00622407 ergosterol ester backbone + 0.00135359 fatty acid backbone + 0.00544215 phosphatidyl-L-serine backbone + 0.0235792 phosphatidylcholine backbone + 0.00633701 phosphatidylethanolamine backbone + 0.00627098 triglyceride backbone => lipid backbone  (cytoplasm)

4. lipid pseudoreaction - merge
   lipid backbone + lipid chain => lipid  (cytoplasm)

5. biomass pseudoreaction
   56.6883 ATP + 56.6883 H2O + lipid + protein + carbohydrate + RNA + DNA + cofactor + ion => 56.6883 ADP + biomass + 56.6883 H+ + 56.6883 phosphate  (cytoplasm)

6. lipid chain pseudoreaction
   0.0073947 C16:0 chain + 0.0217019 C16:1 chain + 0.0020726 C18:0 chain + 0.00796243 C18:1 chain => lipid chain  (cytoplasm)

7. palmitoleate [cytoplasm] SLIME rxn
   palmitoleate => 0.253405 fatty acid backbone + 0.254413 C16:1 chain  (cytoplasm)

8. stearate [cytoplasm] SLIME rxn
   stearate => 0.283475 fatty acid backbone + 0.284483 C18:0 chain  (cytoplasm)

9. 5'-nucleotidase (AMP)
   AMP + H2O => adenosine + phosphate  (cytoplasm)

10. adenosine deaminase (No1)
   adenosine + H+ + H2O + 5.0505e-05 prot_P53909 => ammonium + inosine  (cytoplasm)
   Genes: AAH1

11. insosine kinase
   ATP + inosine => ADP + H+ + IMP  (cytoplasm)

12. 5'-nucleotidase (IMP) (No1)
   H2O + IMP + 7.391e-07 prot_Q99312 => inosine + phosphate  (cytoplasm)
   Genes: ISN1

13. inosine phosphorylase (No1)
   inosine + phosphate + 2.3343e-06 prot_Q05788 => alpha-D-ribose 1-phosphate(2-) + hypoxanthine  (cytoplasm)
   Genes: PNP1

14. pyrimidine-nucleoside phosphorylase (uracil) (reversible)
   alpha-D-ribose 1-phosphate(2-) + uracil => phosphate + uridine  (cytoplasm)

15. pyrimidine-nucleoside phosphorylase (uracil)
   phosphate + uridine => alpha-D-ribose 1-phosphate(2-) + uracil  (cytoplasm)

16. phosphopentomutase (arm)
   alpha-D-ribose 1-phosphate(2-) => pmet_r_0907  (cytoplasm)
   Genes: PGM1 or PGM2 or PRM15

17. phosphopentomutase (No1)
   1.292e-06 prot_P33401 + pmet_r_0907 => ribose-5-phosphate  (cytoplasm)
   Genes: PGM1

18. thiazole phosphate synthesis (ribose 5-phosphate)
   H+ + L-cysteine + L-glycine + O-acetyl-L-homoserine + ribose-5-phosphate => 4-methyl-5-(2-phosphonooxyethyl)thiazole + acetate + ammonium + carbon dioxide + gamma-aminobutyrate + 3 H2O + pyruvate  (cytoplasm)

19. thiamine-phosphate diphosphorylase (No1)
   4-amino-2-methyl-5-diphosphomethylpyrimidine + 4-methyl-5-(2-phosphonooxyethyl)thiazole + H+ + 6.6908e-05 prot_P41835 => diphosphate + TMP  (cytoplasm)
   Genes: THI6

20. thiamine-phosphate kinase
   ATP + TMP => ADP + TDP  (cytoplasm)

21. cofactor pseudoreaction
   0.00019 coenzyme A + 1e-05 FAD + 0.00265 NAD + 0.00015 NADH + 0.00057 NADP(+) + 0.0027 NADPH + 0.00099 riboflavin + 1.2e-06 TDP + 6.34e-05 THF + 1e-06 heme a => cofactor  (cytoplasm)

22. thiamine-diphosphate kinase (No1)
   ATP + TDP + 0.0040258 prot_P35202 => ADP + thiamine(1+) triphosphate(4-)  (cytoplasm)
   Genes: THI80

23. thiamin phosphatase (No1)
   H2O + TMP + 2.9899e-07 prot_P52290 => phosphate + thiamine  (cytoplasm)
   Genes: DIA3

24. thiaminase
   H2O + thiamine => 4-amino-5-hydroxymethyl-2-methylpyrimidine + 5-(2-hydroxyethyl)-4-methylthiazole + H+  (cytoplasm)

25. hydroxymethylpyrimidine kinase (ATP) (arm)
   4-amino-5-hydroxymethyl-2-methylpyrimidine + ATP => pmet_r_0561  (cytoplasm)
   Genes: THI20 or THI21 or THI22

26. hydroxymethylpyrimidine kinase (ATP) (No1)
   pmet_r_0561 + 0.00064599 prot_Q08224 => 4-amino-2-methyl-5-phosphomethylpyrimidine + ADP + H+  (cytoplasm)
   Genes: THI20

27. phosphomethylpyrimidine kinase (arm)
   4-amino-2-methyl-5-phosphomethylpyrimidine + ATP => pmet_r_0903  (cytoplasm)
   Genes: THI20 or THI21 or THI22

28. phosphomethylpyrimidine kinase (No1)
   0.00064599 prot_Q08224 + pmet_r_0903 => 4-amino-2-methyl-5-diphosphomethylpyrimidine + ADP  (cytoplasm)
   Genes: THI20

29. phosphomethylpyrimidine kinase (No2)
   0.00064599 prot_Q08975 + pmet_r_0903 => 4-amino-2-methyl-5-diphosphomethylpyrimidine + ADP  (cytoplasm)
   Genes: THI21

30. phosphomethylpyrimidine kinase (No3)
   0.00064599 prot_Q06490 + pmet_r_0903 => 4-amino-2-methyl-5-diphosphomethylpyrimidine + ADP  (cytoplasm)
   Genes: THI22

31. hydroxymethylpyrimidine kinase (ATP) (No2)
   pmet_r_0561 + 0.00064599 prot_Q08975 => 4-amino-2-methyl-5-phosphomethylpyrimidine + ADP + H+  (cytoplasm)
   Genes: THI21

32. hydroxymethylpyrimidine kinase (ATP) (No3)
   pmet_r_0561 + 0.00064599 prot_Q06490 => 4-amino-2-methyl-5-phosphomethylpyrimidine + ADP + H+  (cytoplasm)
   Genes: THI22

33. hydroxyethylthiazole kinase (No1)
   5-(2-hydroxyethyl)-4-methylthiazole + ATP + 6.6908e-05 prot_P41835 => 4-methyl-5-(2-phosphonooxyethyl)thiazole + ADP + H+  (cytoplasm)
   Genes: THI6

34. thiamine diphosphokinase (No1)
   ATP + thiamine + 0.0040258 prot_P35202 => AMP + H+ + TDP  (cytoplasm)
   Genes: THI80

35. Carboxylic ester hydrolases
   acetate + H+ + Hydroquinone => H2O + 4-hydroxyphenyl acetate  (cytoplasm)

36. N-Acyl-Aliphatic-L-Amino Acid Amidohydrolase (reversible)
   acetate + L-methionine => H2O + N(alpha)-acetyl-L-methionine  (cytoplasm)

37. N-Acyl-Aliphatic-L-Amino Acid Amidohydrolase
   H2O + N(alpha)-acetyl-L-methionine => acetate + L-methionine  (cytoplasm)

38. acetyl-CoA synthetase (arm)
   acetate + ATP + coenzyme A => pmet_r_0112  (cytoplasm)
   Genes: ACS1 or ACS2

39. acetyl-CoA synthetase (No1)
   pmet_r_0112 + 4.4516e-06 prot_Q01574 => acetyl-CoA + AMP + diphosphate  (cytoplasm)
   Genes: ACS1

40. spermidine acetyltransferase
   acetyl-CoA + spermidine => coenzyme A + H+ + N(1)-acetylspermidine  (cytoplasm)

41. polyamine oxidase (No1)
   H2O + N(1)-acetylspermidine + oxygen + 7.1225e-06 prot_P50264 => 3-aminopropanal + hydrogen peroxide + N-acetylputrescine  (cytoplasm)
   Genes: FMS1

42. aldehyde dehydrogenase (3-aminopropanal, NAD) (arm)
   3-aminopropanal + H2O + NAD => pmet_r_0172  (cytoplasm)
   Genes: HFD1 or ALD3 or ALD2

43. aldehyde dehydrogenase (3-aminopropanal, NAD) (No1)
   pmet_r_0172 + 4.1152e-06 prot_Q04458 => beta-alanine + 2 H+ + NADH  (cytoplasm)
   Genes: HFD1

44. beta-alanine:2-oxoglutarate aminotransferase
   2-oxoglutarate + beta-alanine => L-glutamate + 3-oxopropanoate  (cytoplasm)

45. 2-aminobutanoate:2-oxoglutarate aminotransferase
   2-oxobutanoate + L-glutamate => 2-oxoglutarate + 2-aminobutanoate  (cytoplasm)

46. 2-aminobutanoate:2-oxoglutarate aminotransferase (reversible)
   2-oxoglutarate + 2-aminobutanoate => 2-oxobutanoate + L-glutamate  (cytoplasm)

47. O-Succinyl-L-homoserine succinate-lyase (deaminating; 2-oxobutanoate-forming) (reversible) (arm)
   2-oxobutanoate + ammonium + H+ + succinate => pmet_r_4274_REV  (cytoplasm)
   Genes: YLL058W or YML082W

48. O-Succinyl-L-homoserine succinate-lyase (deaminating; 2-oxobutanoate-forming) (reversible) (No1)
   2.2957e-06 prot_Q12198 + pmet_r_4274_REV => H2O + O-succinyl-L-homoserine  (cytoplasm)
   Genes: YLL058W

49. O-succinylhomoserine lyase (L-cysteine) (arm)
   L-cysteine + O-succinyl-L-homoserine => pmet_r_0815  (cytoplasm)
   Genes: YLL058W or YML082W or CYS3

50. O-succinylhomoserine lyase (L-cysteine) (No1)
   pmet_r_0815 + 2.2957e-06 prot_Q12198 => H+ + L-cystathionine + succinate  (cytoplasm)
   Genes: YLL058W

51. cystathionine b-lyase (arm)
   H2O + L-cystathionine => pmet_r_0308  (cytoplasm)
   Genes: IRC7 or STR3

52. cystathionine b-lyase (No1)
   pmet_r_0308 + 0.00030525 prot_P43623 => ammonium + L-homocysteine + pyruvate  (cytoplasm)
   Genes: IRC7

53. 5-methyltetrahydropteroyltriglutamate-homocysteine S-methyltransferase (No1)
   5-methyltetrahydropteroyltri-L-glutamic acid + L-homocysteine + 0.00084175 prot_P05694 => L-methionine + tetrahydropteroyltri-L-glutamic acid  (cytoplasm)
   Genes: MET6

54. methionine adenosyltransferase (arm)
   ATP + H2O + L-methionine => pmet_r_0726  (cytoplasm)
   Genes: SAM2 or SAM1

55. methionine adenosyltransferase (No1)
   pmet_r_0726 + 3.1458 prot_P19358 => diphosphate + phosphate + S-adenosyl-L-methionine  (cytoplasm)
   Genes: SAM2

56. cholestenol delta-isomerase, lumped reaction
   oxygen + S-adenosyl-L-methionine + zymosterol => ergosta-5,7,22,24(28)-tetraen-3beta-ol + H+ + 2 H2O + S-adenosyl-L-homocysteine  (cytoplasm)

57. adenosylhomocysteinase (No1)
   H2O + S-adenosyl-L-homocysteine + 0.00035162 prot_P39954 => adenosine + L-homocysteine  (cytoplasm)
   Genes: SAH1

58. adenosine kinase (No1)
   adenosine + ATP + 1.0893e-05 prot_P47143 => ADP + AMP + H+  (cytoplasm)
   Genes: ADO1

59. cystathionine beta-synthase (No1)
   L-homocysteine + L-serine + 1.292e-05 prot_P32582 => H2O + L-cystathionine  (cytoplasm)
   Genes: CYS4

60. cystathionine g-lyase (No1)
   H2O + L-cystathionine + 0.00015347 prot_P31373 => 2-oxobutanoate + ammonium + L-cysteine  (cytoplasm)
   Genes: CYS3

61. thiazole phosphate synthesis (xylulose 5-phosphate)
   D-xylulose 5-phosphate + H+ + L-cysteine + L-glycine + O-acetyl-L-homoserine => 4-methyl-5-(2-phosphonooxyethyl)thiazole + acetate + ammonium + carbon dioxide + gamma-aminobutyrate + 3 H2O + pyruvate  (cytoplasm)

62. 4-aminobutyrate transaminase (No1)
   2-oxoglutarate + gamma-aminobutyrate + 1.8038e-05 prot_P17649 => L-glutamate + succinic semialdehyde  (cytoplasm)
   Genes: UGA1

63. beta-alanine:2-oxoglutarate aminotransferase (reversible)
   L-glutamate + 3-oxopropanoate => 2-oxoglutarate + beta-alanine  (cytoplasm)

64. phosphoglycerate dehydrogenase (reversible)
   2-oxoglutarate + H+ + NADH => NAD + 2-hydroxyglutarate  (cytoplasm)

65. phosphoglycerate dehydrogenase
   NAD + 2-hydroxyglutarate => 2-oxoglutarate + H+ + NADH  (cytoplasm)

66. aspartate transaminase (No1)
   2-oxoglutarate + L-aspartate + 8.6266e-07 prot_P23542 => L-glutamate + oxaloacetate  (cytoplasm)
   Genes: AAT2

67. 2-aminoadipate transaminase (arm)
   2-oxoadipic acid + L-glutamate => pmet_r_0018  (cytoplasm)
   Genes: YER152C or ARO8 or BNA3

68. 2-aminoadipate transaminase (No1)
   pmet_r_0018 + 1.8038e-07 prot_P10356 => 2-oxoglutarate + L-2-aminoadipate  (cytoplasm)
   Genes: YER152C

69. glutamate dehydrogenase (NADP) (arm)
   2-oxoglutarate + ammonium + H+ + NADPH => pmet_r_0471  (cytoplasm)
   Genes: GDH3 or GDH1

70. glutamate dehydrogenase (NADP) (No1)
   pmet_r_0471 + 5.2087e-06 prot_P39708 => H2O + L-glutamate + NADP(+)  (cytoplasm)
   Genes: GDH3

71. 2-keto-4-methylthiobutyrate transamination (arm)
   4-methylthio-2-oxobutanoate + L-glutamate => pmet_r_0026  (cytoplasm)
   Genes: BAT1 or BAT2 or ARO8 or ARO9

72. 2-keto-4-methylthiobutyrate transamination (No1)
   pmet_r_0026 + 2.584e-07 prot_P38891 => 2-oxoglutarate + L-methionine  (cytoplasm)
   Genes: BAT1

73. glutamate synthase (NADH2) (No1)
   2-oxoglutarate + H+ + L-glutamine + NADH + 3.9683e-06 prot_Q12680 => 2 L-glutamate + NAD  (cytoplasm)
   Genes: GLT1

74. dihydrofolate synthase (No1)
   7,8-dihydropteroate + ATP + L-glutamate + 0.022878 prot_Q12676 => ADP + dihydrofolic acid + H+ + phosphate  (cytoplasm)
   Genes: FOL3

75. dihydrofolate reductase (No1)
   dihydrofolic acid + H+ + NADPH + 4.5612e-06 prot_P07807 => NADP(+) + THF  (cytoplasm)
   Genes: DFR1

76. 3-Oxopropanoate:NADP+ oxidoreductase (decarboxylating, CoA-acetylating)
   coenzyme A + NADP(+) + 3-oxopropanoate => acetyl-CoA + carbon dioxide + NADPH  (cytoplasm)

77. Amino-Acid N-Acetyltransferase (reversible)
   acetyl-CoA + L-cysteine => coenzyme A + H+ + N-acetyl-L-cysteine  (cytoplasm)

78. Amino-Acid N-Acetyltransferase
   coenzyme A + H+ + N-acetyl-L-cysteine => acetyl-CoA + L-cysteine  (cytoplasm)

79. 2-isopropylmalate synthase (arm)
   3-methyl-2-oxobutanoate + acetyl-CoA + H2O => pmet_r_0024  (cytoplasm)
   Genes: LEU4 or LEU9

80. 2-isopropylmalate synthase (No1)
   pmet_r_0024 + 2.0143e-05 prot_P06208 => 2-isopropylmalate + coenzyme A + H+  (cytoplasm)
   Genes: LEU4

81. 2-isopropylmalate hydratase (reversible) (No1)
   2-isopropylmalate + 2.9965e-05 prot_P07264 => 2-isopropylmaleic acid + H2O  (cytoplasm)
   Genes: LEU1

82. 2-isopropylmalate hydratase (No1)
   2-isopropylmaleic acid + H2O + 2.9965e-05 prot_P07264 => 2-isopropylmalate  (cytoplasm)
   Genes: LEU1

83. 3-isopropylmalate dehydratase (reversible) (No1)
   2-isopropylmaleic acid + H2O + 2.9965e-05 prot_P07264 => (2R,3S)-3-isopropylmalate  (cytoplasm)
   Genes: LEU1

84. 3-isopropylmalate 3-methyltransferase (No1)
   (2R,3S)-3-isopropylmalate + S-adenosyl-L-methionine + 3.9683e-05 prot_P32643 => 3-hydroxy-2-isopropyl-4-methoxy-4-oxobutanoate + S-adenosyl-L-homocysteine  (cytoplasm)
   Genes: TMT1

85. Cytochrome c lysine N-methyltransferase 1 (EC 2.1.1.59) (reversible) (No1)
   H+ + S-adenosyl-L-homocysteine + [cytochrome c]-N6-methyl-L-lysine + 1.4686 prot_P38818 => S-adenosyl-L-methionine + [cytochrome c]-L-lysine  (cytoplasm)
   Genes: CTM1

86. adenosylmethionine decarboxylase (No1)
   H+ + S-adenosyl-L-methionine + 0.0001634 prot_P21182 => carbon dioxide + S-adenosylmethioninamine  (cytoplasm)
   Genes: SPE2

87. spermidine synthase (No1)
   putrescine + S-adenosylmethioninamine + 0.0001462 prot_Q12074 => 5'-S-methyl-5'-thioadenosine + H+ + spermidine  (cytoplasm)
   Genes: SPE3

88. 5'-methylthioadenosine phosphorylase (No1)
   5'-S-methyl-5'-thioadenosine + phosphate + 0.0010684 prot_Q07938 => adenine + S-methyl-5-thio-alpha-D-ribose 1-phosphate  (cytoplasm)
   Genes: MEU1

89. adenine deaminase (No1)
   adenine + H+ + H2O + 5.0505e-05 prot_P53909 => ammonium + hypoxanthine  (cytoplasm)
   Genes: AAH1

90. hypoxanthine phosphoribosyltransferase (Hypoxanthine) (No1)
   hypoxanthine + PRPP + 0.00010684 prot_Q04178 => diphosphate + IMP  (cytoplasm)
   Genes: HPT1

91. adenylosuccinate synthase (No1)
   GTP + IMP + L-aspartate + 5.0505e-05 prot_P80210 => adenylo-succinate + GDP + 2 H+ + phosphate  (cytoplasm)
   Genes: ADE12

92. adenylosuccinate lyase (No1)
   adenylo-succinate + 3.7037e-05 prot_Q05911 => AMP + fumarate  (cytoplasm)
   Genes: ADE13

93. fumarase, cytoplasmic (No1)
   fumarate + H2O + 2.6838e-07 prot_P08417 => (S)-malate  (cytoplasm)
   Genes: FUM1

94. malate dehydrogenase, cytoplasmic (No1)
   (S)-malate + NAD + 1.5432e-05 prot_P22133 => H+ + NADH + oxaloacetate  (cytoplasm)
   Genes: MDH2

95. 3-oxalomalate glyoxylate-lyase (oxaloacetate-forming) (reversible)
   glyoxylate + oxaloacetate => 3-oxalomalate(3-)  (cytoplasm)

96. 3-oxalomalate glyoxylate-lyase (oxaloacetate-forming)
   3-oxalomalate(3-) => glyoxylate + oxaloacetate  (cytoplasm)

97. malate/beta-methylmalate synthase
   glyoxylate + H2O + propionyl-CoA => coenzyme A + H+ + (2R,3S)-3-methylmalate  (cytoplasm)

98. (2R,3S)-3-methylmalate:NAD+ oxidoreductase
   NAD + (2R,3S)-3-methylmalate => 2-oxobutanoate + carbon dioxide + NADH  (cytoplasm)

99. seed:rxn00681 (reversible)
   glyoxylate + 3 H+ + propionyl-CoA => 2-hydroxyglutarate  (cytoplasm)

100. seed:rxn00681
   2-hydroxyglutarate => glyoxylate + 3 H+ + propionyl-CoA  (cytoplasm)

101. alanine glyoxylate aminotransferase (No1)
   glyoxylate + L-alanine + 2.1204e-06 prot_P43567 => L-glycine + pyruvate  (cytoplasm)
   Genes: AGX1

102. glutathione synthetase (No1)
   ATP + L-gamma-glutamyl-L-cysteine + L-glycine + 2.1368e-05 prot_Q08220 => ADP + glutathione + H+ + phosphate  (cytoplasm)
   Genes: GSH2

103. formaldehyde dehydrogenase (No1)
   formaldehyde + glutathione + NAD + 0.00021701 prot_P32771 => H+ + NADH + S-formylglutathione  (cytoplasm)
   Genes: SFA1

104. S-formylglutathione hydralase (No1)
   H2O + S-formylglutathione + 9.7466e-06 prot_P40363 => formate + glutathione + H+  (cytoplasm)
   Genes: YJL068C

105. formate dehydrogenase (No1)
   formate + NAD + 8.9606e-06 prot_Q08911 => carbon dioxide + NADH  (cytoplasm)
   Genes: FDH1

106. formate-tetrahydrofolate ligase (No1)
   ATP + formate + THF + 4.5687e-05 prot_P07245 => 10-formyl-THF + ADP + phosphate  (cytoplasm)
   Genes: ADE3

107. L-tyrosine N-formyltransferase
   10-formyl-THF + L-tyrosine => H+ + N-formyl-L-tyrosine + THF  (cytoplasm)
   Genes: DIT1

108. N-formyltyrosine oxidase (No1)
   H+ + 2 N-formyl-L-tyrosine + NADPH + 0.00010808 prot_P21595 + 0.00010808 prot_P21623 => N,N'-diformyldityrosine + NADP(+)  (cytoplasm)
   Genes: DIT2 and DIT1

109. (R)-2,3-Dihydroxy-3-methylbutanoate:NADP+ oxidoreductase (isomerizing)
   NADP(+) + (R)-2,3-dihydroxy-3-methylbutanoate => H+ + NADPH + 3-hydroxy-3-methyl-2-oxobutanoate  (cytoplasm)

110. (R)-2,3-Dihydroxy-3-methylbutanoate:NADP+ oxidoreductase (isomerizing) (reversible)
   H+ + NADPH + 3-hydroxy-3-methyl-2-oxobutanoate => NADP(+) + (R)-2,3-dihydroxy-3-methylbutanoate  (cytoplasm)

111. (R)-2,3-dihydroxy-3-methylbutanoate:NADP+ oxidoreductase (isomerizing)
   NADP(+) + (R)-2,3-dihydroxy-3-methylbutanoate => H+ + NADPH + (2S)-2-acetolactate  (cytoplasm)

112. (R)-2,3-dihydroxy-3-methylbutanoate:NADP+ oxidoreductase (isomerizing) (reversible)
   H+ + NADPH + (2S)-2-acetolactate => NADP(+) + (R)-2,3-dihydroxy-3-methylbutanoate  (cytoplasm)

113. Xylitol:NADP+ 4-oxidoreductase (L-xylulose-forming) (reversible)
   NADP(+) + xylitol => H+ + NADPH + L-xylulose  (cytoplasm)

114. Xylitol:NADP+ 4-oxidoreductase (L-xylulose-forming)
   H+ + NADPH + L-xylulose => NADP(+) + xylitol  (cytoplasm)

115. aldehyde dehydrogenase (acetaldehyde, NADP) (No1)
   acetaldehyde + H2O + NADP(+) + 1.2626e-05 prot_P54115 => acetate + 2 H+ + NADPH  (cytoplasm)
   Genes: ALD6

116. aldehyde dehydrogenase (indole-3-acetaldehyde, NADP) (No1)
   H2O + indol-3-ylacetaldehyde + NADP(+) + 1.2626e-05 prot_P54115 => 2 H+ + indole-3-acetate + NADPH  (cytoplasm)
   Genes: ALD6

117. Indole-3-acetamide amidohydrolase (reversible) (No1)
   ammonium + indole-3-acetate + 3.8495e-08 prot_P22580 => H2O + (Indol-3-yl)acetamide  (cytoplasm)
   Genes: AMD2

118. Indole-3-acetamide amidohydrolase (No1)
   H2O + (Indol-3-yl)acetamide + 3.8495e-08 prot_P22580 => ammonium + indole-3-acetate  (cytoplasm)
   Genes: AMD2

119. C-3 sterol dehydrogenase (No1)
   NADP(+) + zymosterol intermediate 1c + 2.3304e-08 prot_P53199 => carbon dioxide + H+ + NADPH + zymosterol intermediate 2  (cytoplasm)
   Genes: ERG26

120. C-3 sterol keto reductase (zymosterol) (No1)
   H+ + NADPH + zymosterol intermediate 2 + 0.00038052 prot_Q12452 => NADP(+) + zymosterol  (cytoplasm)
   Genes: ERG27

121. D-arabinose 1-dehydrogenase (NADP) (No1)
   D-arabinose + NADP(+) + 1.1871e-07 prot_P38115 => D-arabinono-1,4-lactone + H+ + NADPH  (cytoplasm)
   Genes: ARA1

122. D-arabinono-1,4-lactone oxidase (No1)
   D-arabinono-1,4-lactone + oxygen + 1.3291e-05 prot_P54783 => dehydro-D-arabinono-1,4-lactone + hydrogen peroxide  (cytoplasm)
   Genes: ALO1

123. D-arabinono-1,4-lactone oxidase (reversible) (No1)
   dehydro-D-arabinono-1,4-lactone + hydrogen peroxide + 1.3291e-05 prot_P54783 => D-arabinono-1,4-lactone + oxygen  (cytoplasm)
   Genes: ALO1

124. glucose 6-phosphate dehydrogenase (No1)
   D-glucose 6-phosphate + NADP(+) + 4.3897e-07 prot_P11412 => 6-O-phosphono-D-glucono-1,5-lactone + H+ + NADPH  (cytoplasm)
   Genes: ZWF1

125. 6-phosphogluconolactonase (arm)
   6-O-phosphono-D-glucono-1,5-lactone + H2O => pmet_r_0091  (cytoplasm)
   Genes: SOL4 or SOL3

126. 6-phosphogluconolactonase (No1)
   pmet_r_0091 + 2.7778e-05 prot_P53315 => 6-phospho-D-gluconate + H+  (cytoplasm)
   Genes: SOL4

127. ATP:D-Gluconate 6-phosphotransferase
   6-phospho-D-gluconate + ADP + H+ => ATP + D-gluconate  (cytoplasm)

128. ATP:D-Gluconate 6-phosphotransferase (No1)
   ATP + D-gluconate + 2.924e-05 prot_Q03786 => 6-phospho-D-gluconate + ADP + H+  (cytoplasm)
   Genes: YDR248C

129. 6-phosphogluconate phosphatase
   6-phospho-D-gluconate => phosphate + D-gluconate  (cytoplasm)

130. phosphogluconate dehydrogenase (arm)
   6-phospho-D-gluconate + NADP(+) => pmet_r_0889  (cytoplasm)
   Genes: GND2 or GND1

131. phosphogluconate dehydrogenase (No1)
   pmet_r_0889 + 7.6313e-06 prot_P53319 => carbon dioxide + D-ribulose 5-phosphate + NADPH  (cytoplasm)
   Genes: GND2

132. 3,4-dihydroxy-2-butanone-4-phosphate synthase (No1)
   D-ribulose 5-phosphate + 3.9683e-05 prot_Q99258 => 2-hydroxy-3-oxobutyl phosphate + formate + H+  (cytoplasm)
   Genes: RIB3

133. riboflavin synthase (No1)
   2-hydroxy-3-oxobutyl phosphate + 5-amino-6-(D-ribitylamino)uracil + 1.2025e-05 prot_P50861 => 6,7-dimethyl-8-(1-D-ribityl)lumazine + 2 H2O + phosphate  (cytoplasm)
   Genes: RIB4

134. riboflavin synthase (No1)
   2 6,7-dimethyl-8-(1-D-ribityl)lumazine + 0.020576 prot_P38145 => 5-amino-6-(D-ribitylamino)uracil + riboflavin  (cytoplasm)
   Genes: RIB5

135. riboflavin kinase (No1)
   ATP + riboflavin + 0.0027778 prot_Q03778 => ADP + FMN + H+  (cytoplasm)
   Genes: FMN1

136. FMN adenylyltransferase (No1)
   ATP + FMN + H+ + 0.33548 prot_P38913 => diphosphate + FAD  (cytoplasm)
   Genes: FAD1

137. FMN reductase (No1)
   FMN + H+ + NADH + 1.4775e-05 prot_Q07923 => FMNH2 + NAD  (cytoplasm)
   Genes: LOT6

138. FMNH2-dependent alkanesulfonate monooxygenase
   FMNH2 + oxygen + 2-hydroxyethane-1-sulfonate => FMN + glycolaldehyde + H+ + H2O + sulphite  (cytoplasm)

139. FMN reductase (No1)
   FMN + H+ + NADPH + 4.0026e-07 prot_Q07923 => FMNH2 + NADP(+)  (cytoplasm)
   Genes: LOT6

140. fumarate reductase (FMN) (No1)
   FMNH2 + fumarate + 1.8038e-05 prot_P32614 => FMN + succinate  (cytoplasm)
   Genes: FRD1

141. riboflavin-5-phosphate phosphohydrolase (No1)
   FMN + H2O + 2.9899e-07 prot_P52290 => phosphate + riboflavin  (cytoplasm)
   Genes: DIA3

142. riboflavin-5-phosphate phosphohydrolase (reversible) (No1)
   phosphate + riboflavin + 2.9899e-07 prot_P52290 => FMN + H2O  (cytoplasm)
   Genes: DIA3

143. fumarate reductase (FMN) (reversible) (No1)
   FMN + succinate + 1.8038e-05 prot_P32614 => FMNH2 + fumarate  (cytoplasm)
   Genes: FRD1

144. ethylnitronate:oxygen 2-oxidoreductase (nitrite-forming) (No1)
   FMNH2 + oxygen + Ethylnitronate + 4.8733e-06 prot_P47177 => acetaldehyde + FMN + 2 H+ + H2O + Nitrite  (cytoplasm)
   Genes: YJR149W

145. acetaldehyde condensation (arm)
   2 acetaldehyde => pmet_r_0095  (cytoplasm)
   Genes: PDC6 or PDC1 or PDC5

146. acetaldehyde condensation (No1)
   4.4803e-06 prot_P26263 + pmet_r_0095 => (R)-acetoin  (cytoplasm)
   Genes: PDC6

147. (R)-Acetoin:NAD+ oxidoreductase (No1)
   (R)-acetoin + NAD + 1.8519e-06 prot_P39713 => H+ + NADH + diacetyl  (cytoplasm)
   Genes: BDH2

148. (R)-Acetoin:NAD+ oxidoreductase (reversible) (No1)
   H+ + NADH + diacetyl + 1.5347e-05 prot_P39713 => (R)-acetoin + NAD  (cytoplasm)
   Genes: BDH2

149. (R,R)-butanediol dehydrogenase (reversible) (No1)
   (R)-acetoin + H+ + NADH + 1.8519e-06 prot_P39714 => (R,R)-2,3-butanediol + NAD  (cytoplasm)
   Genes: BDH1

150. (R,R)-butanediol dehydrogenase (No1)
   (R,R)-2,3-butanediol + NAD + 1.2298e-07 prot_P39714 => (R)-acetoin + H+ + NADH  (cytoplasm)
   Genes: BDH1

151. acetaldehyde condensation (No2)
   4.4803e-06 prot_P06169 + pmet_r_0095 => (R)-acetoin  (cytoplasm)
   Genes: PDC1

152. acetaldehyde condensation (No3)
   4.4803e-06 prot_P16467 + pmet_r_0095 => (R)-acetoin  (cytoplasm)
   Genes: PDC5

153. pyruvate decarboxylase (acetoin-forming) (arm)
   acetaldehyde + H+ + pyruvate => pmet_r_0960  (cytoplasm)
   Genes: PDC6 or PDC1 or PDC5

154. pyruvate decarboxylase (acetoin-forming) (No1)
   4.4803e-06 prot_P26263 + pmet_r_0960 => (R)-acetoin + carbon dioxide  (cytoplasm)
   Genes: PDC6

155. pyruvate decarboxylase (acetoin-forming) (No2)
   1.91571e-06 prot_P06169 + pmet_r_0960 => (R)-acetoin + carbon dioxide  (cytoplasm)
   Genes: PDC1

156. pyruvate decarboxylase (acetoin-forming) (No3)
   4.4803e-06 prot_P16467 + pmet_r_0960 => (R)-acetoin + carbon dioxide  (cytoplasm)
   Genes: PDC5

157. alcohol dehydrogenase, (acetaldehyde to ethanol) (arm)
   acetaldehyde + H+ + NADH => pmet_r_2115  (cytoplasm)
   Genes: ADH5 or ADH1

158. alcohol dehydrogenase, (acetaldehyde to ethanol) (No1)
   9.8155e-07 prot_P38113 + pmet_r_2115 => ethanol + NAD  (cytoplasm)
   Genes: ADH5

159. alcohol acetyltransferase (ethanol) (arm)
   acetyl-CoA + ethanol => pmet_r_0159  (cytoplasm)
   Genes: ATF2 or ATF1

160. alcohol acetyltransferase (ethanol) (No1)
   7.1408e-08 prot_P53296 + pmet_r_0159 => coenzyme A + ethyl acetate  (cytoplasm)
   Genes: ATF2

161. ethyl acetate-hydrolyzing esterase (No1)
   ethyl acetate + H2O + 0.0011478 prot_P41734 => acetate + ethanol + H+  (cytoplasm)
   Genes: IAH1

162. alcohol dehydrogenase (ethanol to acetaldehyde) (No1)
   ethanol + NAD + 1.9425e-06 prot_P00331 => acetaldehyde + H+ + NADH  (cytoplasm)
   Genes: ADH2

163. acetaldehyde dehydrogenase (arm)
   acetaldehyde + H2O + NAD => pmet_r_2116  (cytoplasm)
   Genes: HFD1 or ALD2 or ALD5 or ALD4

164. acetaldehyde dehydrogenase (No1)
   1.41e-05 prot_Q04458 + pmet_r_2116 => acetate + H+ + NADH  (cytoplasm)
   Genes: HFD1

165. acetaldehyde dehydrogenase (No2)
   8.7627e-06 prot_P47771 + pmet_r_2116 => acetate + H+ + NADH  (cytoplasm)
   Genes: ALD2

166. acetaldehyde dehydrogenase (No3)
   7.7375e-06 prot_P40047 + pmet_r_2116 => acetate + H+ + NADH  (cytoplasm)
   Genes: ALD5

167. acetaldehyde dehydrogenase (No4)
   7.7375e-06 prot_P46367 + pmet_r_2116 => acetate + H+ + NADH  (cytoplasm)
   Genes: ALD4

168. ethylnitronate:oxygen 2-oxidoreductase (nitrite-forming) (reversible) (No1)
   acetaldehyde + FMN + 2 H+ + H2O + Nitrite + 4.3403e-08 prot_P47177 => FMNH2 + oxygen + Ethylnitronate  (cytoplasm)
   Genes: YJR149W

169. alcohol acetyltransferase (ethanol) (No2)
   7.1408e-08 prot_P40353 + pmet_r_0159 => coenzyme A + ethyl acetate  (cytoplasm)
   Genes: ATF1

170. alcohol dehydrogenase, (acetaldehyde to ethanol) (No2)
   3.0864e-07 prot_P00330 + pmet_r_2115 => ethanol + NAD  (cytoplasm)
   Genes: ADH1

171. dihydoorotic acid dehydrogenase (No1)
   (S)-dihydroorotate + fumarate + 3.268e-05 prot_P28272 => orotate + succinate  (cytoplasm)
   Genes: URA1

172. orotate phosphoribosyltransferase (reversible) (arm)
   orotate + PRPP => pmet_r_0820_REV  (cytoplasm)
   Genes: URA5 or URA10

173. orotate phosphoribosyltransferase (reversible) (No1)
   2.572e-05 prot_P13298 + pmet_r_0820_REV => diphosphate + orotidine 5'-(dihydrogen phosphate)  (cytoplasm)
   Genes: URA5

174. orotate phosphoribosyltransferase (arm)
   diphosphate + orotidine 5'-(dihydrogen phosphate) => pmet_r_0820  (cytoplasm)
   Genes: URA5 or URA10

175. orotate phosphoribosyltransferase (No1)
   pmet_r_0820 + 0.00021368 prot_P13298 => orotate + PRPP  (cytoplasm)
   Genes: URA5

176. adenine phosphoribosyltransferase (arm)
   adenine + PRPP => pmet_r_0139  (cytoplasm)
   Genes: APT2 or APT1

177. adenine phosphoribosyltransferase (No1)
   pmet_r_0139 + 9.9206e-05 prot_P36973 => AMP + diphosphate  (cytoplasm)
   Genes: APT2

178. adenine phosphoribosyltransferase (No2)
   pmet_r_0139 + 9.9206e-05 prot_P49435 => AMP + diphosphate  (cytoplasm)
   Genes: APT1

179. anthranilate phosphoribosyltransferase (No1)
   anthranilate + PRPP + 9.5785e-05 prot_P07285 => diphosphate + N-(5-phospho-beta-D-ribosyl)anthranilate  (cytoplasm)
   Genes: TRP4

180. phosphoribosylanthranilate isomerase (No1)
   N-(5-phospho-beta-D-ribosyl)anthranilate + 4.0258e-06 prot_P00912 => 1-(2-carboxyphenylamino)-1-deoxy-D-ribulose 5-phosphate  (cytoplasm)
   Genes: TRP1

181. indole-3-glycerol-phosphate synthase (No1)
   1-(2-carboxyphenylamino)-1-deoxy-D-ribulose 5-phosphate + H+ + 2.5025e-05 prot_P00937 => 1-C-(indol-3-yl)glycerol 3-phosphate + carbon dioxide + H2O  (cytoplasm)
   Genes: TRP3

182. tryptophan synthase (indoleglycerol phosphate) (No1)
   1-C-(indol-3-yl)glycerol 3-phosphate + L-serine + 3.58076e-07 prot_P00931 => glyceraldehyde 3-phosphate + H2O + L-tryptophan  (cytoplasm)
   Genes: TRP5

183. glyceraldehyde-3-phosphate dehydrogenase (arm)
   glyceraldehyde 3-phosphate + NAD + phosphate => pmet_r_0486  (cytoplasm)
   Genes: TDH3 or TDH1 or TDH2

184. glyceraldehyde-3-phosphate dehydrogenase (No1)
   pmet_r_0486 + 3.0525e-05 prot_P00359 => 1,3-bisphospho-D-glycerate + H+ + NADH  (cytoplasm)
   Genes: TDH3

185. diphosphoglyceromutase (No1)
   1,3-bisphospho-D-glycerate + 4.8225e-07 prot_P00950 => 2,3-bisphospho-D-glyceric acid + H+  (cytoplasm)
   Genes: GPM1

186. diphosphoglyceromutase (reversible) (No1)
   2,3-bisphospho-D-glyceric acid + H+ + 4.8225e-07 prot_P00950 => 1,3-bisphospho-D-glycerate  (cytoplasm)
   Genes: GPM1

187. phosphoglycerate kinase (No1)
   1,3-bisphospho-D-glycerate + ADP + 5.1757e-07 prot_P00560 => 3-phosphonato-D-glycerate(3-) + ATP  (cytoplasm)
   Genes: PGK1

188. phosphoglycerate dehydrogenase (arm)
   3-phosphonato-D-glycerate(3-) + NAD => pmet_r_0891  (cytoplasm)
   Genes: SER3 or SER33

189. phosphoglycerate dehydrogenase (No1)
   pmet_r_0891 + 8.9318e-07 prot_P40054 => 3-phospho-hydroxypyruvate + H+ + NADH  (cytoplasm)
   Genes: SER3

190. phosphoserine transaminase (No1)
   3-phospho-hydroxypyruvate + L-glutamate + 0.00011156 prot_P33330 => 2-oxoglutarate + 3-phospho-serine  (cytoplasm)
   Genes: SER1

191. isoleucine transaminase (No1)
   2-oxoglutarate + L-isoleucine + 2.584e-07 prot_P47176 => (S)-3-methyl-2-oxopentanoate + L-glutamate  (cytoplasm)
   Genes: BAT2

192. 3-methyl-2-oxopentanoate decarboxylase (arm)
   (S)-3-methyl-2-oxopentanoate + H+ => pmet_r_0064  (cytoplasm)
   Genes: THI3 or PDC6 or PDC1 or PDC5

193. 3-methyl-2-oxopentanoate decarboxylase (No1)
   pmet_r_0064 + 0.001462 prot_Q07471 => 2-methylbutanal + carbon dioxide  (cytoplasm)
   Genes: THI3

194. aldehyde dehydrogenase (2-methylbutanol, NAD) (arm)
   2-methylbutanal + H+ + NADH => pmet_r_0166  (cytoplasm)
   Genes: ADH5 or SFA1 or ADH1

195. aldehyde dehydrogenase (2-methylbutanol, NAD) (No1)
   pmet_r_0166 + 3.1281e-05 prot_P38113 => 2-methylbutanol + NAD  (cytoplasm)
   Genes: ADH5

196. alcohol acetyltransferase (2-methylbutanol) (arm)
   2-methylbutanol + acetyl-CoA => pmet_r_0158  (cytoplasm)
   Genes: ATF2 or ATF1

197. alcohol acetyltransferase (2-methylbutanol) (No1)
   pmet_r_0158 + 7.1408e-08 prot_P53296 => 2-methylbutyl acetate + coenzyme A  (cytoplasm)
   Genes: ATF2

198. alcohol acetyltransferase (2-methylbutanol) (No2)
   pmet_r_0158 + 7.1408e-08 prot_P40353 => 2-methylbutyl acetate + coenzyme A  (cytoplasm)
   Genes: ATF1

199. aldehyde dehydrogenase (2-methylbutanol, NAD) (No2)
   pmet_r_0166 + 8.0515e-06 prot_P32771 => 2-methylbutanol + NAD  (cytoplasm)
   Genes: SFA1

200. aldehyde dehydrogenase (2-methylbutanol, NAD) (No3)
   pmet_r_0166 + 3.0864e-07 prot_P00330 => 2-methylbutanol + NAD  (cytoplasm)
   Genes: ADH1

201. aldehyde dehydrogenase (2-methylbutanol, NADP) (arm)
   2-methylbutanal + H+ + NADPH => pmet_r_0168  (cytoplasm)
   Genes: ADH7 or YPR1 or ADH6

202. aldehyde dehydrogenase (2-methylbutanol, NADP) (No1)
   pmet_r_0168 + 4.2735e-05 prot_P25377 => 2-methylbutanol + NADP(+)  (cytoplasm)
   Genes: ADH7

203. glycerol dehydrogenase (NADP-dependent) (No1)
   glycerol + NADP(+) + 0.000541477 prot_P14065 => glycerone + H+ + NADPH  (cytoplasm)
   Genes: GCY1

204. dihydroxyacetone kinase (arm)
   ATP + glycerone => pmet_r_0354  (cytoplasm)
   Genes: DAK2 or DAK1

205. dihydroxyacetone kinase (No1)
   pmet_r_0354 + 1.1564e-05 prot_P43550 => ADP + dihydroxyacetone phosphate + H+  (cytoplasm)
   Genes: DAK2

206. methylglyoxal synthase
   dihydroxyacetone phosphate => methylglyoxal + phosphate  (cytoplasm)

207. L-lactaldehyde:NADP+ 1-oxidoreductase (arm)
   H+ + methylglyoxal + NADPH => pmet_r_0688  (cytoplasm)
   Genes: GRE3 or GRE2

208. L-lactaldehyde:NADP+ 1-oxidoreductase (No1)
   1.0443e-06 prot_P38715 + pmet_r_0688 => (S)-lactaldehyde + NADP(+)  (cytoplasm)
   Genes: GRE3

209. lactaldehyde dehydrogenase (No1)
   (S)-lactaldehyde + H2O + NAD + 2.4582e-06 prot_Q12068 => (S)-lactate + 2 H+ + NADH  (cytoplasm)
   Genes: GRE2

210. isocitrate dehydrogenase (NADP) (No1)
   isocitrate + NADP(+) + 4.7646e-06 prot_P41939 => 2-oxoglutarate + carbon dioxide + NADPH  (cytoplasm)
   Genes: IDP2

211. L-erythro-4-hydroxyglutamate:2-oxoglutarate aminotransferase (No1)
   2-oxoglutarate + erythro-4-hydroxy-L-glutamic acid + 8.6266e-07 prot_P23542 => 4-hydroxy-2-oxoglutarate + L-glutamate  (cytoplasm)
   Genes: AAT2

212. gamma-glutamylcysteine synthetase (No1)
   ATP + L-cysteine + L-glutamate + 2.726e-08 prot_P32477 => ADP + H+ + L-gamma-glutamyl-L-cysteine + phosphate  (cytoplasm)
   Genes: GSH1

213. glutamate 5-kinase (No1)
   ATP + L-glutamate + 2.4123e-05 prot_P32264 => ADP + L-gamma-glutamyl phosphate  (cytoplasm)
   Genes: PRO1

214. glutamate-5-semialdehyde dehydrogenase (No1)
   H+ + L-gamma-glutamyl phosphate + NADPH + 3.1271e-06 prot_P54885 => L-glutamic 5-semialdehyde + NADP(+) + phosphate  (cytoplasm)
   Genes: PRO2

215. L-glutamate 5-semialdehyde dehydratase
   L-glutamic 5-semialdehyde => 1-pyrroline-5-carboxylate + H+ + H2O  (cytoplasm)

216. L-glutamate 5-semialdehyde dehydratase (reversible)
   1-pyrroline-5-carboxylate + H+ + H2O => L-glutamic 5-semialdehyde  (cytoplasm)

217. pyrroline-5-carboxylate reductase (No1)
   1-pyrroline-5-carboxylate + 2 H+ + NADPH + 4.0026e-07 prot_P32263 => L-proline + NADP(+)  (cytoplasm)
   Genes: PRO3

218. prolyl-tRNA synthetase (No1)
   ATP + L-proline + tRNA(Pro) + 4.9603e-05 prot_P38708 => AMP + diphosphate + H+ + Pro-tRNA(Pro)  (cytoplasm)
   Genes: YHR020W

219. protein pseudoreaction
   0.57284 Ala-tRNA(Ala) + 0.200644 Arg-tRNA(Arg) + 0.126979 Asn-tRNA(Asn) + 0.371447 Asp-tRNA(Asp) + 0.0082405 Cys-tRNA(Cys) + 0.131598 Gln-tRNA(Gln) + 0.376816 Glu-tRNA(Glu) + 0.362582 Gly-tRNA(Gly) + 0.0827796 His-tRNA(His) + 0.240598 Ile-tRNA(Ile) + 0.370073 Leu-tRNA(Leu) + 0.357338 Lys-tRNA(Lys) + 0.063302 Met-tRNA(Met) + 0.167182 Phe-tRNA(Phe) + 0.205638 Pro-tRNA(Pro) + 0.231483 Ser-tRNA(Ser) + 0.238974 Thr-tRNA(Thr) + 0.0354591 Trp-tRNA(Trp) + 0.127353 Tyr-tRNA(Tyr) + 0.330369 Val-tRNA(Val) => 0.57284 tRNA(Ala) + 0.200644 tRNA(Arg) + 0.126979 tRNA(Asn) + 0.371447 tRNA(Asp) + 0.0082405 tRNA(Cys) + 0.131598 tRNA(Gln) + 0.376816 tRNA(Glu) + 0.362582 tRNA(Gly) + 0.0827796 tRNA(His) + 0.240598 tRNA(Ile) + 0.370073 tRNA(Leu) + 0.357338 tRNA(Lys) + 0.063302 tRNA(Met) + 0.167182 tRNA(Phe) + 0.205638 tRNA(Pro) + 0.231483 tRNA(Ser) + 0.238974 tRNA(Thr) + 0.0354591 tRNA(Trp) + 0.127353 tRNA(Tyr) + 0.330369 tRNA(Val) + protein  (cytoplasm)

220. alanyl-tRNA synthetase (No1)
   ATP + L-alanine + tRNA(Ala) + 2.3148e-06 prot_P40825 => Ala-tRNA(Ala) + AMP + diphosphate  (cytoplasm)
   Genes: ALA1

221. D-aminoacyl-tRNA deacylase (DTD) (EC 3.1.1.96) (D-tyrosyl-tRNA(Tyr) deacylase) (Gly-tRNA(Ala) deacylase) (EC 3.1.1.-) (reversible) (No1)
   L-glycine + tRNA(Ala) + 9.2593e-07 prot_Q07648 => H2O + Glycyl-tRNA(Ala)  (cytoplasm)
   Genes: DTD1

222. D-aminoacyl-tRNA deacylase (DTD) (EC 3.1.1.96) (D-tyrosyl-tRNA(Tyr) deacylase) (Gly-tRNA(Ala) deacylase) (EC 3.1.1.-) (No1)
   H2O + Glycyl-tRNA(Ala) + 9.2593e-07 prot_Q07648 => L-glycine + tRNA(Ala)  (cytoplasm)
   Genes: DTD1

223. glycyl-tRNA synthetase (arm)
   ATP + L-glycine + tRNA(Gly) => pmet_r_0512  (cytoplasm)
   Genes: GRS1 or GRS2

224. glycyl-tRNA synthetase (No1)
   pmet_r_0512 + 0.00038052 prot_P38088 => AMP + diphosphate + Gly-tRNA(Gly)  (cytoplasm)
   Genes: GRS1

225. glycyl-tRNA synthetase (No2)
   pmet_r_0512 + 1.74703e-05 prot_Q06817 => AMP + diphosphate + Gly-tRNA(Gly)  (cytoplasm)
   Genes: GRS2

226. phosphoribosylglycinamidine synthetase (No1)
   5-phosphoribosylamine + ATP + L-glycine + 3.9683e-05 prot_P07244 => 5-phospho-ribosyl-glycineamide + ADP + H+ + phosphate  (cytoplasm)
   Genes: ADE5,7

227. glycinamide ribotide transformylase (No1)
   10-formyl-THF + 5-phospho-ribosyl-glycineamide + 3.7037e-05 prot_P04161 => 5'-phosphoribosyl-N-formylglycineamide + H+ + THF  (cytoplasm)
   Genes: ADE8

228. 5'-phosphoribosylformyl glycinamidine synthetase (No1)
   5'-phosphoribosyl-N-formylglycineamide + ATP + H2O + L-glutamine + 5.48158e-05 prot_P38972 => 5'-phosphoribosyl-N-formylglycineamidine + ADP + H+ + L-glutamate + phosphate  (cytoplasm)
   Genes: ADE6

229. phopshoribosylaminoimidazole synthetase (No1)
   5'-phosphoribosyl-N-formylglycineamidine + ATP + 3.9683e-05 prot_P07244 => 5'-phosphoribosyl-5-aminoimidazole + ADP + 2 H+ + phosphate  (cytoplasm)
   Genes: ADE5,7

230. 4-amino-5-hydroxymethyl-2-methylpyrimidine synthetase
   5'-phosphoribosyl-5-aminoimidazole + 2 H+ => 4-amino-5-hydroxymethyl-2-methylpyrimidine + glycolaldehyde + phosphate  (cytoplasm)
   Genes: THI5

231. phosphoribosylaminoimidazole-carboxylase (No1)
   5'-phosphoribosyl-5-aminoimidazole + ATP + carbon dioxide + H2O + 6.9444e-06 prot_P21264 => ADP + H+ + phosphate + phosphoribosyl-carboxy-aminoimidazole  (cytoplasm)
   Genes: ADE2

232. phosphoribosyl amino imidazolesuccinocarbozamide synthetase (No1)
   ATP + L-aspartate + phosphoribosyl-carboxy-aminoimidazole + 3.5879e-06 prot_P27616 => 5'-phosphoribosyl-4-(N-succinocarboxamide)-5-aminoimidazole + ADP + H+ + phosphate  (cytoplasm)
   Genes: ADE1

233. adenylosuccinate lyase (AICAR) (No1)
   5'-phosphoribosyl-4-(N-succinocarboxamide)-5-aminoimidazole + 3.7037e-05 prot_Q05911 => AICAR + fumarate  (cytoplasm)
   Genes: ADE13

234. phosphoribosylaminoimidazolecarboxamide formyltransferase (arm)
   10-formyl-THF + AICAR => pmet_r_0912  (cytoplasm)
   Genes: ADE16 or ADE17

235. phosphoribosylaminoimidazolecarboxamide formyltransferase (No1)
   3.23e-05 prot_P54113 + pmet_r_0912 => phosphoribosyl-formamido-carboxamide + THF  (cytoplasm)
   Genes: ADE16

236. inosine monophosphate cyclohydrolase (arm)
   phosphoribosyl-formamido-carboxamide => pmet_r_0570  (cytoplasm)
   Genes: ADE16 or ADE17

237. inosine monophosphate cyclohydrolase (No1)
   pmet_r_0570 + 3.23e-05 prot_P54113 => H2O + IMP  (cytoplasm)
   Genes: ADE16

238. IMP dehydrogenase (arm)
   H2O + IMP + NAD => pmet_r_0565  (cytoplasm)
   Genes: IMD2 or IMD3 or IMD4

239. IMP dehydrogenase (No1)
   pmet_r_0565 + 0.00011292 prot_P38697 => H+ + NADH + xanthosine-5-phosphate  (cytoplasm)
   Genes: IMD2

240. 5'-nucleotidase (XMP)
   H2O + xanthosine-5-phosphate => phosphate + xanthosine  (cytoplasm)